One subsystem of Path2Models BMID000000140367, a genome-scale metabolic model of Cellulomonas fimi (strain ATCC 484 / DSM 20113 / JCM 1341 / NBRC 15513 / NCIMB 8980 / NCTC 7547): 3 reactions and 2 genes.
The model assigns no subsystems; reactions are grouped by the KEGG pathway of their KEGG reaction, so a group may be only a fragment of its pathway. Arrows are two-way because the pipeline did not curate directions.

1. L-Phenylalanine:2-oxoglutarate aminotransferase, EC 2.6.1.1, 2.6.1.24, 2.6.1.42, 2.6.1.5, 2.6.1.57, 2.6.1.58, 2.6.1.60, 2.6.1.7, 2.6.1.9
   2-oxoglutarate + L-phenylalanine <=> keto-phenylpyruvate + L-glutamate  (intracellular)
   Genes: Celf_0250 or Celf_1632
   KEGG R00694

2. L-phenylalanine:pyruvate aminotransferase, EC 2.6.1.58
   pyruvate + L-phenylalanine <=> keto-phenylpyruvate + L-alanine zwitterion  (intracellular)
   Genes: Celf_0250 or Celf_1632
   KEGG R00692

3. (S)-2-Amino-6-oxohexanoate hydro-lyase (spontaneous), EC 1.4.1.18
   H(+) + H2O + L-1-piperideine-6-carboxylate <=> allysine zwitterion  (intracellular)
   KEGG R02317

Genes: Celf_0250, Celf_1632

Subsystem: Tropane, piperidine and pyridine alkaloid biosynthesis